264.27 (emmamglass/Bacterial_Pathogens_GENRE_Database): Amino sugar and nucleotide sugar metabolism
Organism: Francisella tularensis subsp. novicida
15 reactions and 21 genes.
The model file names no subsystems; reactions are grouped by the subsystem or pathway that their identifiers have in BiGG, VMH, KEGG or MetaCyc, so a group may be only a fragment of its pathway.
Gene identifiers with a prefix, such as atx:GCD22_00340, appear to be sequence matches in KEGG and can belong to other species.

reaction | equation | compartment | EC | gene rule | PMID
rxn02432_c: CDP-4-dehydro-3,6-dideoxy-D-glucose:NAD+ 3-oxydoreductase | CDP-4-dehydro-3,6-dideoxy-D-glucose + H2O + NAD <=> CDP-4-dehydro-6-deoxy-D-glucose + NADH + H+ | cytosol | 1.17.1.1 | atx:GCD22_00340 | -
rxn02433_c: CDP-4-dehydro-3,6-dideoxy-D-glucose:NADP+ 3-oxydoreductase | NADP + H2O + CDP-4-dehydro-3,6-dideoxy-D-glucose <=> NADPH + H+ + CDP-4-dehydro-6-deoxy-D-glucose | cytosol | 1.17.1.1 | atx:GCD22_00340 | -
rxn15005_c: chitobiose N-acetylglucosaminohydrolase | Chitobiose + H2O <=> 2 N-Acetyl-beta-D-glucosamine | cytosol | 3.2.1.52 | ftd:AS84_1026 or ftd:AS84_1734 or ark:D6B99_12610 | -
rxn07476_c: Udp-4-Deoxy-4-Formamido-L-Arabinose:Undecaprenyl-Phosphate 4-Deoxy-4-Formamido-L-Arabinosyltransferase | UDP-L-Ara4FN + H+ + Undecaprenylphosphate <=> Undecaprenyl phosphate alpha-L-Ara4FN + UDP | cytosol | 2.4.2.-, 2.7.8.30 | sniv:SFSGTM_08840 or dbr:Deba_2097 | -
rxn06152_c: [1,4-(N-Acetyl-beta-D-glucosaminyl)]n glycanohydrolase | H2O <=> N-Acetyl-D-glucosaminide | cytosol | 3.2.1.14 | roc:HF520_08005 or frc:KX01_865 or ftd:AS84_48 or ftd:AS84_743 or bgo:BM43_4735 or jde:Jden_1381 or fpz:LA55_641 | -
rxn15160_c: [1,4-(N-Acetyl-beta-D-glucosaminyl)]n glycanohydrolase | H2O => N-Acetyl-beta-D-glucosamine | cytosol | 3.2.1.14 | roc:HF520_08005 or frc:KX01_865 or ftd:AS84_48 or ftd:AS84_743 or bgo:BM43_4735 or jde:Jden_1381 or fpz:LA55_641 | -
rxn15745_c: N-Acetylmuramate 6-Phosphate Hydro-Lyase (N-Acetyl-D-Glucosamine 6-Phosphate Forming) | 2-acetamido-3-O-[(1R)-1-carboxylatoethyl]-2-deoxy-6-O-phosphonato-beta-D-glucopyranose + H2O <=> D-Lactate + N-Acetyl-D-glucosamine 6-phosphate | cytosol | 4.2.1.126 | ftd:AS84_998 | -
rxn01484_c: N-Acetyl-D-glucosamine-6-phosphate amidohydrolase | N-Acetyl-D-glucosamine 6-phosphate + H2O <=> D-Glucosamine phosphate + Acetate | cytosol | 3.5.1.25 | ftd:AS84_1364 | -
rxn32450_c: Phosphoglucosamine Mutase | D-Glucosamine phosphate <=> D-Glucosamine1-phosphate | cytosol | 5.4.2.10 | ftn:FTN_1632 | -
rxn30020_c: Glucosamine-1-Phosphate N-Acetyltransferase | D-Glucosamine1-phosphate + Acetyl-CoA => CoA + H+ + N-Acetyl-D-glucosamine1-phosphate | cytosol | 2.3.1.157 | ftn:FTN_0484 | -
rxn30068_c: Udp-N-Acetylglucosamine Diphosphorylase | N-Acetyl-D-glucosamine1-phosphate + UTP <=> UDP-N-acetylglucosamine + PPi | cytosol | 2.7.7.23 | ftn:FTN_0484 | -
rxn16543_c: Udp-N-Acetylglucosamine Hydro-Lyase (Inverting; Udp-2-Acetamido-2,6-Dideoxy-Beta-L-Arabino-Hexos-4-Ulose-Forming) | UDP-N-acetylglucosamine => UDP-2-acetamido-2,6-dideoxy-beta-L-arabino-4-hexulose + H2O | cytosol | 4.2.1.115 | osp:Odosp_3025 or gah:GAH_01467 | -
rxn00461_c: Phosphoenolpyruvate:Udp-N-Acetyl-D-Glucosamine 1-Carboxyvinyl-Transferase | UDP-N-acetylglucosamine + Phosphoenolpyruvate => UDP-N-acetylglucosamine enolpyruvate + Phosphate | cytosol | 2.5.1.7 | ftn:FTN_0447 | -
rxn02285_c: UDP-N-acetylmuramate:NADP+ oxidoreductase | NADP + UDP-MurNAc <=> UDP-N-acetylglucosamine enolpyruvate + NADPH + H+ | cytosol | 1.1.1.158, 1.3.1.98 | ftw:FTW_0742 | -
rxn02284_c: UDP-N-acetylmuramate:NADP+ oxidoreductase | UDP-MurNAc + NAD <=> NADH + H+ + UDP-N-acetylglucosamine enolpyruvate | cytosol | 1.1.1.158, 1.3.1.98 | ftw:FTW_0742 | -